Fatty acid degradation in Yarrowia lipolytica CLIB122
Subsystem of iYali4_cobra (edkerk/YarrowiaLipolytica-GEM), a genome-scale metabolic model of Yarrowia lipolytica CLIB122. It holds 95 reactions and 18 genes.

1. acetyl-CoA C-acyltransferase (palmitoyl-CoA) (100), EC 2.3.1.16
   3-oxooctadecanoyl-CoA + CoA -> acetyl-CoA + palmitoyl-CoA  (peroxisome)
   Genes: YALI0E18568g

2. acyl-CoA oxidase (hexadecanoyl-CoA) (123), EC 1.3.3.6
   palmitoyl-CoA + oxygen -> hydrogen peroxide + hexadec-2-enoyl-CoA  (peroxisome)
   Genes: YALI0D24750g

3. acyl-CoA oxidase (decanoyl-CoA) (120), EC 1.3.3.6
   decanoyl-CoA + oxygen -> hydrogen peroxide + trans-dec-2-enoyl-CoA  (peroxisome)
   Genes: YALI0D24750g

4. acyl-CoA oxidase (dodecanoyl-CoA) (121), EC 1.3.3.6
   lauroyl-CoA + oxygen -> hydrogen peroxide + trans-dodec-2-enoyl-CoA  (peroxisome)
   Genes: YALI0D24750g

5. acyl-CoA oxidase (hexacosanoyl-CoA) (122), EC 1.3.3.6
   oxygen + hexacosanoyl-CoA -> hydrogen peroxide + trans-hexacos-2-enoyl-CoA  (peroxisome)
   Genes: YALI0D24750g

6. acyl-CoA oxidase (tetradecanoyl-CoA) (125), EC 1.3.3.6
   myristoyl-CoA + oxygen -> hydrogen peroxide + trans-tetradec-2-enoyl-CoA  (peroxisome)
   Genes: YALI0D24750g

7. fatty-acyl-CoA synthase (n-C16:0CoA) (2140)
   21 H+ + 14 NADPH + acetyl-CoA + 7 malonyl-CoA -> 7 H2O + 14 NADP(+) + 7 CoA + 7 CO2 + palmitoyl-CoA  (cytoplasm)
   Genes: YALI0B15059g and YALI0B19382g

8. fatty-acyl-CoA synthase (n-C18:0CoA) (2141)
   24 H+ + 16 NADPH + acetyl-CoA + 8 malonyl-CoA -> 8 H2O + 16 NADP(+) + 8 CoA + 8 CO2 + stearoyl-CoA  (cytoplasm)
   Genes: YALI0B15059g and YALI0B19382g

9. fatty-acid--CoA ligase (dodecanoate), ER membrane (2194)
   CoA + ATP + laurate <-> diphosphate + lauroyl-CoA + AMP  (endoplasmic reticulum membrane)
   Genes: YALI0D17864g

10. fatty-acid--CoA ligase (tetradecanoate), ER membrane (2195)
   CoA + ATP + myristate <-> diphosphate + myristoyl-CoA + AMP  (endoplasmic reticulum membrane)
   Genes: YALI0D17864g

11. fatty-acid--CoA ligase (hexadecanoate), ER membrane (2196)
   CoA + ATP + palmitate <-> diphosphate + palmitoyl-CoA + AMP  (endoplasmic reticulum membrane)
   Genes: YALI0D17864g

12. fatty-acid--CoA ligase (hexadecenoate), ER membrane (2197)
   CoA + ATP + palmitoleate <-> palmitoleoyl-CoA + diphosphate + AMP  (endoplasmic reticulum membrane)
   Genes: YALI0D17864g

13. fatty-acid--CoA ligase (octadecanoate), ER membrane (2198)
   CoA + ATP + stearate <-> diphosphate + stearoyl-CoA + AMP  (endoplasmic reticulum membrane)
   Genes: YALI0D17864g

14. fatty-acid--CoA ligase (octadecenoate), ER membrane (2199)
   CoA + ATP + oleate <-> oleoyl-CoA + diphosphate + AMP  (endoplasmic reticulum membrane)
   Genes: YALI0D17864g

15. fatty-acid--CoA ligase (dodecanoate), lipid particle (2200)
   CoA + ATP + laurate <-> diphosphate + AMP + lauroyl-CoA  (lipid particle)
   Genes: YALI0D17864g

16. fatty-acid--CoA ligase (tetradecanoate), lipid particle (2201)
   CoA + ATP + myristate <-> diphosphate + AMP + myristoyl-CoA  (lipid particle)
   Genes: YALI0D17864g

17. fatty-acid--CoA ligase (hexadecanoate), lipid particle (2202)
   CoA + ATP + palmitate <-> diphosphate + AMP + palmitoyl-CoA  (lipid particle)
   Genes: YALI0D17864g

18. fatty-acid--CoA ligase (hexadecenoate), lipid particle (2203)
   CoA + ATP + palmitoleate <-> diphosphate + AMP + palmitoleoyl-CoA  (lipid particle)
   Genes: YALI0D17864g

19. fatty-acid--CoA ligase (octadecanoate), lipid particle (2204)
   CoA + ATP + stearate <-> diphosphate + AMP + stearoyl-CoA  (lipid particle)
   Genes: YALI0D17864g

20. fatty-acid--CoA ligase (octadecenoate), lipid particle (2205)
   CoA + ATP + oleate <-> diphosphate + AMP + oleoyl-CoA  (lipid particle)
   Genes: YALI0D17864g

21. fatty-acid--CoA ligase (hexadecenoate), peroxisome (2206), EC 6.2.1.3
   CoA + ATP + palmitoleate <-> AMP + diphosphate + palmitoleoyl-CoA  (peroxisome)
   Genes: YALI0E16016g

22. acyl-CoA oxidase (palmitoleoyl-CoA) (2242), EC 1.3.3.6
   oxygen + palmitoleoyl-CoA -> hydrogen peroxide + trans-2,cis-9-hexadecadienoyl-CoA  (peroxisome)
   Genes: YALI0F10857g or YALI0D27654g or YALI0C23859g

23. 2-enoyl-CoA hydratase (3-hydroxy-cis-hexadec-9-enoyl-CoA) (2260)
   H2O + trans-2,cis-9-hexadecadienoyl-CoA -> (R)-3-hydroxy-cis-hexadec-9-enoyl-CoA  (peroxisome)
   Genes: YALI0E15378g

24. 3-hydroxyacyl-CoA dehydrogenase (3-oxo-cis-hexadec-9-enoyl-CoA) (2277)
   NAD + (R)-3-hydroxy-cis-hexadec-9-enoyl-CoA -> H+ + NADH + 3-oxo-cis-hexadec-9-enoyl-CoA  (peroxisome)
   Genes: YALI0E15378g

25. acetyl-CoA C-acyltransferase (cis-tetradec-7-enoyl-CoA) (2289)
   CoA + 3-oxo-cis-hexadec-9-enoyl-CoA -> acetyl-CoA + cis-tetradec-7-enoyl-CoA  (peroxisome)
   Genes: YALI0E18568g

26. acyl-CoA oxidase (cis-tetradec-7-enoyl-CoA) (2243), EC 1.3.3.6
   oxygen + cis-tetradec-7-enoyl-CoA -> hydrogen peroxide + trans-2,cis-7-tetradecadienoyl-CoA  (peroxisome)
   Genes: YALI0F10857g or YALI0D27654g or YALI0C23859g

27. 2-enoyl-CoA hydratase (3-hydroxy-cis-tetradec-7-enoyl-CoA) (2261)
   H2O + trans-2,cis-7-tetradecadienoyl-CoA -> (R)-3-hydroxy-cis-tetradec-7-enoyl-CoA  (peroxisome)
   Genes: YALI0E15378g

28. 3-hydroxyacyl-CoA dehydrogenase (3-oxo-cis-tetradec-7-enoyl-CoA) (2278)
   NAD + (R)-3-hydroxy-cis-tetradec-7-enoyl-CoA -> H+ + NADH + 3-oxo-cis-tetradec-7-enoyl-CoA  (peroxisome)
   Genes: YALI0E15378g

29. acetyl-CoA C-acyltransferase (cis-dodec-5-enoyl-CoA) (2290)
   CoA + 3-oxo-cis-tetradec-7-enoyl-CoA -> acetyl-CoA + cis-dodec-5-enoyl-CoA  (peroxisome)
   Genes: YALI0E18568g

30. acyl-CoA oxidase (cis-dodec-5-enoyl-CoA) (2244), EC 1.3.3.6
   oxygen + cis-dodec-5-enoyl-CoA -> hydrogen peroxide + trans-2,cis-5-dodecadienoyl-CoA  (peroxisome)
   Genes: YALI0F10857g or YALI0D27654g or YALI0C23859g

31. 2-enoyl-CoA hydratase (3-hydroxy-cis-dodec-5-enoyl-CoA) (2262)
   H2O + trans-2,cis-5-dodecadienoyl-CoA -> (R)-3-hydroxy-cis-dodec-5-enoyl-CoA  (peroxisome)
   Genes: YALI0E15378g

32. 3-hydroxyacyl-CoA dehydrogenase (3-oxo-cis-dodec-5-enoyl-CoA) (2279)
   NAD + (R)-3-hydroxy-cis-dodec-5-enoyl-CoA -> H+ + NADH + 3-oxo-cis-dodec-5-enoyl-CoA  (peroxisome)
   Genes: YALI0E15378g

33. acetyl-CoA C-acyltransferase (cis-dec-3-enoyl-CoA) (2291)
   CoA + 3-oxo-cis-dodec-5-enoyl-CoA -> acetyl-CoA + cis-dec-3-enoyl-CoA  (peroxisome)
   Genes: YALI0E18568g

34. delta3,delta2-enoyl-CoA isomerase (cis-dec-3-enoyl-CoA) (2295)
   cis-dec-3-enoyl-CoA -> trans-dec-2-enoyl-CoA  (peroxisome)
   Genes: YALI0B10406g

35. delta3,delta2-enoyl-CoA isomerase (trans-2,cis-5-dodecadienoyl-CoA) (2296)
   trans-2,cis-5-dodecadienoyl-CoA -> trans-3,cis-5-dodecadienoyl-CoA  (peroxisome)
   Genes: YALI0B10406g

36. delta(3,5)-delta(2,4)-dienoyl-CoA isomerase (trans-3,cis-5-dodecadienoyl-CoA) (2301)
   trans-3,cis-5-dodecadienoyl-CoA -> trans-2,trans-4-dodecadienoyl-CoA  (peroxisome)
   Genes: YALI0B10406g

37. 2,4-dienoyl-CoA reductase (trans-2,trans-4-dodecadienoyl-CoA) (2303)
   H+ + NADPH + trans-2,trans-4-dodecadienoyl-CoA -> NADP(+) + trans-dodec-3-enoyl-CoA  (peroxisome)
   Genes: YALI0C03003g or YALI0D01694g or YALI0E14322g

38. delta3,delta2-enoyl-CoA isomerase (trans-dodec-3-enoyl-CoA) (2297)
   trans-dodec-3-enoyl-CoA -> trans-dodec-2-enoyl-CoA  (peroxisome)
   Genes: YALI0B10406g

39. fatty-acid--CoA ligase (octadecanoate), peroxisome (2207), EC 6.2.1.3
   CoA + ATP + stearate <-> stearoyl-CoA + AMP + diphosphate  (peroxisome)
   Genes: YALI0E16016g

40. acyl-CoA oxidase (octadecanoyl-CoA) (124), EC 1.3.3.6
   oxygen + stearoyl-CoA -> hydrogen peroxide + trans-octadec-2-enoyl-CoA  (peroxisome)
   Genes: YALI0D24750g

41. fatty-acid--CoA ligase (octadecenoate), peroxisome (2208), EC 6.2.1.3
   CoA + ATP + oleate <-> AMP + diphosphate + oleoyl-CoA  (peroxisome)
   Genes: YALI0E16016g

42. acyl-CoA oxidase (oleoyl-CoA) (2245), EC 1.3.3.6
   oxygen + oleoyl-CoA -> hydrogen peroxide + trans-2,cis-9-octadecadienoyl-CoA  (peroxisome)
   Genes: YALI0F10857g or YALI0D27654g or YALI0C23859g

43. 2-enoyl-CoA hydratase (3-hydroxy-cis-octadec-9-enoyl-CoA) (2263)
   H2O + trans-2,cis-9-octadecadienoyl-CoA -> (R)-3-hydroxy-cis-octadec-9-enoyl-CoA  (peroxisome)
   Genes: YALI0E15378g

44. 3-hydroxyacyl-CoA dehydrogenase (3-oxo-cis-octadec-9-enoyl-CoA) (2280)
   NAD + (R)-3-hydroxy-cis-octadec-9-enoyl-CoA -> H+ + NADH + 3-oxo-cis-octadec-9-enoyl-CoA  (peroxisome)
   Genes: YALI0E15378g

45. acetyl-CoA C-acyltransferase (cis-hexadec-7-enoyl-CoA) (2292)
   CoA + 3-oxo-cis-octadec-9-enoyl-CoA -> acetyl-CoA + cis-hexadec-7-enoyl-CoA  (peroxisome)
   Genes: YALI0E18568g

46. acyl-CoA oxidase (cis-hexadec-7-enoyl-CoA) (2246), EC 1.3.3.6
   oxygen + cis-hexadec-7-enoyl-CoA -> hydrogen peroxide + trans-2,cis-7-hexadecadienoyl-CoA  (peroxisome)
   Genes: YALI0F10857g or YALI0D27654g or YALI0C23859g

47. 2-enoyl-CoA hydratase (3-hydroxy-cis-hexadec-7-enoyl-CoA) (2264)
   H2O + trans-2,cis-7-hexadecadienoyl-CoA -> (R)-3-hydroxy-cis-hexadec-7-enoyl-CoA  (peroxisome)
   Genes: YALI0E15378g

48. 3-hydroxyacyl-CoA dehydrogenase (3-oxo-cis-hexadec-7-enoyl-CoA) (2281)
   NAD + (R)-3-hydroxy-cis-hexadec-7-enoyl-CoA -> H+ + NADH + 3-oxo-cis-hexadec-7-enoyl-CoA  (peroxisome)
   Genes: YALI0E15378g

49. acetyl-CoA C-acyltransferase (cis-tetradec-5-enoyl-CoA) (2293)
   CoA + 3-oxo-cis-hexadec-7-enoyl-CoA -> acetyl-CoA + cis-tetradec-5-enoyl-CoA  (peroxisome)
   Genes: YALI0E18568g

50. acyl-CoA oxidase (cis-tetradec-5-enoyl-CoA) (2247), EC 1.3.3.6
   oxygen + cis-tetradec-5-enoyl-CoA -> hydrogen peroxide + trans-2,cis-5-tetradecadienoyl-CoA  (peroxisome)
   Genes: YALI0F10857g or YALI0D27654g or YALI0C23859g

51. 2-enoyl-CoA hydratase (3-hydroxy-cis-tetradec-5-enoyl-CoA) (2265)
   H2O + trans-2,cis-5-tetradecadienoyl-CoA -> (R)-3-hydroxy-cis-tetradec-5-enoyl-CoA  (peroxisome)
   Genes: YALI0E15378g

52. 3-hydroxyacyl-CoA dehydrogenase (3-oxo-cis-tetradec-5-enoyl-CoA) (2282)
   NAD + (R)-3-hydroxy-cis-tetradec-5-enoyl-CoA -> H+ + NADH + 3-oxo-cis-tetradec-5-enoyl-CoA  (peroxisome)
   Genes: YALI0E15378g

53. acetyl-CoA C-acyltransferase (cis-dodec-3-enoyl-CoA) (2294)
   CoA + 3-oxo-cis-tetradec-5-enoyl-CoA -> acetyl-CoA + cis-dodec-3-enoyl-CoA  (peroxisome)
   Genes: YALI0E18568g

54. delta3,delta2-enoyl-CoA isomerase (cis-dodec-3-enoyl-CoA) (2298)
   cis-dodec-3-enoyl-CoA -> trans-dodec-2-enoyl-CoA  (peroxisome)
   Genes: YALI0B10406g

55. delta3,delta2-enoyl-CoA isomerase (trans-2,cis-5-tetradecadienoyl-CoA) (2299)
   trans-2,cis-5-tetradecadienoyl-CoA -> trans-3,cis-5-tetradecadienoyl-CoA  (peroxisome)
   Genes: YALI0B10406g

56. delta(3,5)-delta(2,4)-dienoyl-CoA isomerase (trans-3,cis-5-tetradecadienoyl-CoA) (2302)
   trans-3,cis-5-tetradecadienoyl-CoA -> trans-2,trans-4-tetradecadienoyl-CoA  (peroxisome)
   Genes: YALI0B10406g

57. 2,4-dienoyl-CoA reductase (trans-2,trans-4-tetradecadienoyl-CoA) (2304)
   H+ + NADPH + trans-2,trans-4-tetradecadienoyl-CoA -> NADP(+) + trans-tetradec-3-enoyl-CoA  (peroxisome)
   Genes: YALI0C03003g or YALI0D01694g or YALI0E14322g

58. delta3,delta2-enoyl-CoA isomerase (trans-tetradec-3-enoyl-CoA) (2300)
   trans-tetradec-3-enoyl-CoA -> trans-tetradec-2-enoyl-CoA  (peroxisome)
   Genes: YALI0B10406g

59. fatty-acid--CoA ligase (arachidate), cell envelope (2209)
   ATP + CoA + arachidate <-> AMP + diphosphate + icosanoyl-CoA  (cell envelope)
   Genes: YALI0D17864g

60. fatty-acid--CoA ligase (behenate), cell envelope (2210)
   ATP + CoA + behenate <-> AMP + diphosphate + docosanoyl-CoA  (cell envelope)
   Genes: YALI0D17864g

61. fatty-acid--CoA ligase (lignoceric acid), cell envelope (2211)
   ATP + CoA + lignoceric acid <-> AMP + diphosphate + tetracosanoyl-CoA  (cell envelope)
   Genes: YALI0D17864g

62. fatty-acid--CoA ligase (cerotic acid), cell envelope (2212)
   ATP + CoA + cerotic acid <-> AMP + diphosphate + hexacosanoyl-CoA  (cell envelope)
   Genes: YALI0D17864g

63. fatty-acid--CoA ligase (behenate), ER membrane (2213)
   CoA + ATP + behenate <-> diphosphate + docosanoyl-CoA + AMP  (endoplasmic reticulum membrane)
   Genes: YALI0D17864g

64. fatty-acid--CoA ligase (lignoceric acid), ER membrane (2214)
   CoA + ATP + lignoceric acid <-> diphosphate + tetracosanoyl-CoA + AMP  (endoplasmic reticulum membrane)
   Genes: YALI0D17864g

65. fatty-acid--CoA ligase (cerotic acid), ER membrane (2215)
   CoA + ATP + cerotic acid <-> diphosphate + hexacosanoyl-CoA + AMP  (endoplasmic reticulum membrane)
   Genes: YALI0D17864g

66. fatty-acid--CoA ligase (behenate), lipid particle (2216)
   CoA + ATP + behenate <-> diphosphate + AMP + docosanoyl-CoA  (lipid particle)
   Genes: YALI0D17864g

67. fatty-acid--CoA ligase (lignoceric acid), lipid particle (2217)
   CoA + ATP + lignoceric acid <-> diphosphate + AMP + tetracosanoyl-CoA  (lipid particle)
   Genes: YALI0D17864g

68. fatty-acid--CoA ligase (cerotic acid), lipid particle (2218)
   CoA + ATP + cerotic acid <-> diphosphate + AMP + hexacosanoyl-CoA  (lipid particle)
   Genes: YALI0D17864g

69. acyl-CoA oxidase (octanoyl-CoA) (2238), EC 1.3.3.6
   octanoyl-CoA + oxygen -> hydrogen peroxide + trans-oct-2-enoyl-CoA  (peroxisome)
   Genes: YALI0D24750g or YALI0D27654g or YALI0C23859g

70. 2-enoyl-CoA hydratase (3-hydroxyoctanoyl-CoA) (2256), EC 4.2.1.17
   H2O + trans-oct-2-enoyl-CoA -> (R)-3-hydroxyoctanoyl-CoA  (peroxisome)
   Genes: YALI0E15378g

71. 3-hydroxyacyl-CoA dehydrogenase (3-oxooctanoyl-CoA) (2273), EC 1.1.1.35
   NAD + (R)-3-hydroxyoctanoyl-CoA -> H+ + NADH + 3-oxooctanoyl-CoA  (peroxisome)
   Genes: YALI0E15378g

72. acetyl-CoA C-acyltransferase (hexanoyl-CoA) (2285), EC 2.3.1.16
   CoA + 3-oxooctanoyl-CoA -> acetyl-CoA + hexanoyl-CoA  (peroxisome)
   Genes: YALI0E18568g

73. acyl-CoA oxidase (hexanoyl-CoA) (2237), EC 1.3.3.6
   oxygen + hexanoyl-CoA -> hydrogen peroxide + trans-hex-2-enoyl-CoA  (peroxisome)
   Genes: YALI0D24750g or YALI0D27654g or YALI0C23859g

74. 2-enoyl-CoA hydratase (3-hydroxyhexanoyl-CoA) (2255), EC 4.2.1.17
   H2O + trans-hex-2-enoyl-CoA -> (R)-3-hydroxyhexanoyl-CoA  (peroxisome)
   Genes: YALI0E15378g

75. 3-hydroxyacyl-CoA dehydrogenase (3-oxohexanoyl-CoA) (2272), EC 1.1.1.35
   NAD + (R)-3-hydroxyhexanoyl-CoA -> H+ + NADH + 3-oxohexanoyl-CoA  (peroxisome)
   Genes: YALI0E15378g

76. acetyl-CoA C-acyltransferase (butanoyl-CoA) (2284), EC 2.3.1.16
   CoA + 3-oxohexanoyl-CoA -> acetyl-CoA + butanoyl-CoA  (peroxisome)
   Genes: YALI0E18568g

77. acyl-CoA oxidase (butanoyl-CoA) (2236), EC 1.3.3.6
   oxygen + butanoyl-CoA -> hydrogen peroxide + trans-but-2-enoyl-CoA  (peroxisome)
   Genes: YALI0D24750g or YALI0D27654g or YALI0C23859g

78. 2-enoyl-CoA hydratase (3-hydroxybutanoyl-CoA) (2254), EC 4.2.1.17
   H2O + trans-but-2-enoyl-CoA -> (R)-3-hydroxybutanoyl-CoA  (peroxisome)
   Genes: YALI0E15378g

79. 3-hydroxyacyl-CoA dehydrogenase (3-oxobutanoyl-CoA) (2271), EC 1.1.1.35
   NAD + (R)-3-hydroxybutanoyl-CoA -> H+ + NADH + acetoacetyl-CoA  (peroxisome)
   Genes: YALI0E15378g

80. acetyl-CoA C-acyltransferase (acetyl-CoA) (2283)
   CoA + acetoacetyl-CoA -> 2 acetyl-CoA  (peroxisome)
   Genes: YALI0E18568g

81. 3-hydroxyacyl-CoA dehydrogenase (3-oxohexacosanoyl-CoA) (2270)
   NAD + (R)-3-hydroxyhexacosanoyl-CoA -> H+ + NADH + 3-oxohexacosanoyl-CoA  (peroxisome)
   Genes: YALI0E15378g

82. acetyl-CoA C-acyltransferase (tetracosanoyl-CoA) (101), EC 2.3.1.16
   CoA + 3-oxohexacosanoyl-CoA -> acetyl-CoA + tetracosanoyl-CoA  (peroxisome)
   Genes: YALI0E18568g

83. acyl-CoA oxidase (tetracosanoyl-CoA) (2241), EC 1.3.3.6
   tetracosanoyl-CoA + oxygen -> hydrogen peroxide + trans-tetracos-2-enoyl-CoA  (peroxisome)
   Genes: YALI0F10857g or YALI0D27654g or YALI0C23859g

84. 2-enoyl-CoA hydratase (3-hydroxytetracosanoyl-CoA) (2259), EC 4.2.1.17
   H2O + trans-tetracos-2-enoyl-CoA -> (R)-3-hydroxytetracosanoyl-CoA  (peroxisome)
   Genes: YALI0E15378g or YALI0F11935g

85. 3-hydroxyacyl-CoA dehydrogenase (3-oxotetracosanoyl-CoA) (2276), EC 1.1.1.35
   NAD + (R)-3-hydroxytetracosanoyl-CoA -> H+ + NADH + 3-oxotetracosanoyl-CoA  (peroxisome)
   Genes: YALI0E15378g

86. acetyl-CoA C-acyltransferase (docosanoyl-CoA) (2288), EC 2.3.1.16
   CoA + 3-oxotetracosanoyl-CoA -> acetyl-CoA + docosanoyl-CoA  (peroxisome)
   Genes: YALI0E18568g

87. acyl-CoA oxidase (docosanoyl-CoA) (2240), EC 1.3.3.6
   oxygen + docosanoyl-CoA -> hydrogen peroxide + trans-docos-2-enoyl-CoA  (peroxisome)
   Genes: YALI0F10857g or YALI0D27654g or YALI0C23859g

88. 2-enoyl-CoA hydratase (3-hydroxydocosanoyl-CoA) (2258), EC 4.2.1.17
   H2O + trans-docos-2-enoyl-CoA -> (R)-3-hydroxydocosanoyl-CoA  (peroxisome)
   Genes: YALI0E15378g or YALI0F11935g

89. 3-hydroxyacyl-CoA dehydrogenase (3-oxodocosanoyl-CoA) (2275), EC 1.1.1.35
   NAD + (R)-3-hydroxydocosanoyl-CoA -> H+ + NADH + 3-oxodocosanoyl-CoA  (peroxisome)
   Genes: YALI0E15378g

90. acetyl-CoA C-acyltransferase (icosanoyl-CoA) (2287), EC 2.3.1.16
   CoA + 3-oxodocosanoyl-CoA -> acetyl-CoA + icosanoyl-CoA  (peroxisome)
   Genes: YALI0E18568g

91. acyl-CoA oxidase (icosanoyl-CoA) (2239), EC 1.3.3.6
   oxygen + icosanoyl-CoA -> hydrogen peroxide + trans-icos-2-enoyl-CoA  (peroxisome)
   Genes: YALI0F10857g or YALI0D27654g or YALI0C23859g

92. 2-enoyl-CoA hydratase (3-hydroxyicosanoyl-CoA) (2257), EC 4.2.1.17
   H2O + trans-icos-2-enoyl-CoA -> (R)-3-hydroxyicosanoyl-CoA  (peroxisome)
   Genes: YALI0E15378g or YALI0F11935g

93. 3-hydroxyacyl-CoA dehydrogenase (3-oxoicosanoyl-CoA) (2274), EC 1.1.1.35
   NAD + (R)-3-hydroxyicosanoyl-CoA -> H+ + NADH + 3-oxoicosanoyl-CoA  (peroxisome)
   Genes: YALI0E15378g

94. acetyl-CoA C-acyltransferase (stearoyl-CoA) (2286), EC 2.3.1.16
   CoA + 3-oxoicosanoyl-CoA -> acetyl-CoA + stearoyl-CoA  (peroxisome)
   Genes: YALI0E18568g

95. glutaryl-CoA dehydrogenase (yli0052)
   FAD + glutaryl-CoA -> CO2 + FADH2 + crotonoyl-CoA  (mitochondrion)
   Genes: YALI0E33517g and YALI0E16929g and YALI0D20768g

Genes: YALI0E18568g, YALI0D24750g, YALI0B15059g, YALI0B19382g, YALI0D17864g, YALI0E16016g, YALI0D27654g, YALI0C23859g, YALI0F10857g, YALI0E15378g, YALI0F11935g, YALI0B10406g, YALI0C03003g, YALI0D01694g, YALI0E14322g, YALI0E33517g, YALI0E16929g, YALI0D20768g